Transport reactions in Homo sapiens (part 18 of 21)
Subsystem of blankName (saracardoso/Metabolic_Models), a genome-scale metabolic model of Homo sapiens. It holds 4034 reactions and 586 genes.

3383. Transport of 13-Cis-Retinoate
   13-cis-retinoate [cytosol] <-> 13-cis-retinoate [extracellular]

3384. Transport of 9-Cis-Retinoate
   9-cis-retinoate [cytosol] <-> 9-cis-retinoate [extracellular]

3385. 2, 5-Dihydroxybenzoate Diffusion, Cytosol
   2,5-dihydroxybenzoate [cytosol] <-> 2,5-dihydroxybenzoate [extracellular]

3386. Formyl-N-Acetyl-5-Methoxykynurenamine Diffusion, Cytosol
   formyl-N-acetyl-5-methoxykynurenamine [cytosol] <-> formyl-N-acetyl-5-methoxykynurenamine [extracellular]

3387. Peroxynitrite Diffusion, Cytosol
   peroxynitrite [cytosol] <-> peroxynitrite [extracellular]
   Evidence: PMID 19267456

3388. Transport of HomocysteineThiolactone
   homocysteine-thiolactone [cytosol] <-> homocysteine-thiolactone [extracellular]
   Evidence: PMID 22406444

3389. Transport (ATP-Dependent) into Extracellular Space
   ATP [cytosol] + gamma-glutamyl-cysteine [cytosol] + H2O [cytosol] -> ADP [cytosol] + H+ [cytosol] + Pi [cytosol] + gamma-glutamyl-cysteine [extracellular]
   Evidence: PMID 12897433

3390. Melatonin Diffusion, Cytosol
   melatonin [cytosol] -> melatonin [extracellular]
   Evidence: PMID 15649735

3391. 6-Hydroxymelatonin Diffusion, Cytosol
   6-hydroxymelatonin [cytosol] -> 6-hydroxymelatonin [extracellular]

3392. Assumed Passive Diffusion into Extracellular Space
   picolinic acid [cytosol] <-> picolinic acid [extracellular]

3393. Assumed Passive Diffusion into Extracellular Space
   uroporphyrin I [cytosol] <-> uroporphyrin I [extracellular]

3394. Assumed Passive Diffusion into Extracellular Space
   porphobilinogen [cytosol] <-> porphobilinogen [extracellular]

3395. Assumed Passive Diffusion into Extracellular Space
   propane-1,2-diol [cytosol] <-> propane-1,2-diol [extracellular]

3396. Assumed Passive Diffusion into Extracellular Space
   S-adenosylmethioninamine [cytosol] -> S-adenosylmethioninamine [extracellular]
   Evidence: PMID 12031851 Closed in the default model.

3397. Assumed Passive Diffusion into Extracellular Space
   L-xylulose [cytosol] <-> L-xylulose [extracellular]

3398. Assumed Passive Diffusion into Extracellular Space
   D-xylulose [cytosol] <-> D-xylulose [extracellular]

3399. Assumed Passive Diffusion into Extracellular Space
   D-gluconic acid [cytosol] <-> D-gluconic acid [extracellular]

3400. Assumed Passive Diffusion into Extracellular Space
   malonic-dialdehyde [cytosol] <-> malonic-dialdehyde [extracellular]
   Evidence: PMID 7132582

3401. Assumed Passive Diffusion into Extracellular Space
   imidazole-4-acetate [extracellular] <-> imidazole-4-acetate [cytosol]

3402. Passive Diffusion into Extracellular Space
   sphinganine [extracellular] <-> sphinganine [cytosol]
   Evidence: PMID 16009329, 25133174

3403. MAR08737
   sphinganine [cytosol] <-> sphinganine [endoplasmic reticulum]

3404. Assumed Passive Diffusion into Extracellular Space
   2-arachidonoylglycerol [cytosol] <-> 2-arachidonoylglycerol [extracellular]
   Evidence: PMID 16808043, 25817877

3405. Transport (ATP-Dependent) into Extracellular Space
   12,13-hydroxyoctadec-9(z)-enoate [cytosol] + ATP [cytosol] + H2O [cytosol] -> ADP [cytosol] + H+ [cytosol] + Pi [cytosol] + 12,13-hydroxyoctadec-9(z)-enoate [extracellular]
   Evidence: PMID 9831619, 5555776, 23104810

3406. Transport (ATP-Dependent) into Extracellular Space
   9,10-hydroxyoctadec-12(Z)-enoate [cytosol] + ATP [cytosol] + H2O [cytosol] -> ADP [cytosol] + H+ [cytosol] + Pi [cytosol] + 9,10-hydroxyoctadec-12(Z)-enoate [extracellular]
   Evidence: PMID 9831619, 5555776, 23104810

3407. Transport to Extracellular Space
   fructose-1,6-bisphosphate [cytosol] <-> fructose-1,6-bisphosphate [extracellular]

3408. Transport of Cocaine
   cocaine [extracellular] <-> cocaine [cytosol]

3409. Transport of Cocaine, Endoplasmic Reticulum
   cocaine [cytosol] <-> cocaine [endoplasmic reticulum]

3410. Transport of 5-Amino-2-Oxopentanoic Acid, Peroxisome
   5-amino-2-oxopentanoic acid [peroxisome] <-> 5-amino-2-oxopentanoic acid [cytosol]

3411. Transport of 5-Amino-2-Oxopentanoic Acid, Extracellular
   5-amino-2-oxopentanoic acid [cytosol] <-> 5-amino-2-oxopentanoic acid [extracellular]

3412. Transport of Lanosterol, Endoplasmic Reticulum
   lanosterol [endoplasmic reticulum] -> lanosterol [cytosol] Closed in the default model.

3413. Transport of Lanosterol
   lanosterol [cytosol] -> lanosterol [extracellular]
   Evidence: PMID 10998465

3414. Dopamine 4-0-Sulfate Transport (Diffusion)
   Dopamine 4-O-Sulphate [cytosol] -> Dopamine 4-O-Sulphate [extracellular]
   Evidence: PMID 23826355

3415. Dopamine 4-O-Glucuronide Transport, EC 3.6.3.44
   ATP [cytosol] + H2O [cytosol] + Dopamine-4-O-Glucuronide [cytosol] -> ADP [cytosol] + H+ [cytosol] + Pi [cytosol] + Dopamine-4-O-Glucuronide [extracellular]
   Genes: ABCC1 Closed in the default model.

3416. Dopamine 3-O-Glucuronide Transport, EC 3.6.3.44
   ATP [cytosol] + H2O [cytosol] + Dopamine-3-O-Glucuronide [cytosol] -> ADP [cytosol] + H+ [cytosol] + Pi [cytosol] + Dopamine-3-O-Glucuronide [extracellular]
   Genes: ABCC1
   Evidence: PMID 8640791 Closed in the default model.

3417. Transport of 5-S-Glutathionyl-L-Dopa, EC 3.6.3.44
   5-S-glutathionyl-L-dopa [cytosol] + ATP [cytosol] + H2O [cytosol] -> ADP [cytosol] + H+ [cytosol] + Pi [cytosol] + 5-S-glutathionyl-L-dopa [extracellular]
   Genes: RALBP1 or ABCC1
   Evidence: PMID 9164836 Closed in the default model.

3418. Transport of 5-S-Cysteinyldopa
   5-S-cysteinyldopa [cytosol] -> 5-S-cysteinyldopa [extracellular] Closed in the default model.

3419. Transport of 4-S-Glutathionyl-5, 6-Dihydroxyindoline
   ATP [cytosol] + H2O [cytosol] + 4-S-Glutathionyl-5,6-Dihydroxyindoline [cytosol] -> ADP [cytosol] + H+ [cytosol] + Pi [cytosol] + 4-S-Glutathionyl-5,6-Dihydroxyindoline [extracellular] Closed in the default model.

3420. Transport of 5-S-Cysteinyldopamine
   5-S-Cysteinyldopamine [cytosol] -> 5-S-Cysteinyldopamine [extracellular] Closed in the default model.

3421. Transport of 5-S-Glutathionyl-Dopamine, EC 3.6.3.44
   5-S-glutathionyl-dopamine [cytosol] + ATP [cytosol] + H2O [cytosol] -> ADP [cytosol] + H+ [cytosol] + Pi [cytosol] + 5-S-glutathionyl-dopamine [extracellular]
   Genes: RALBP1 or ABCC1 Closed in the default model.

3422. Transport of 6, 7-Dihydroxy-1, 2, 3, 4-Tetrahydroisoquinoline
   6,7-dihydroxy-1,2,3,4-tetrahydroisoquinoline [cytosol] -> 6,7-dihydroxy-1,2,3,4-tetrahydroisoquinoline [extracellular]
   Evidence: PMID 8420138 Closed in the default model.

3423. Transport of 6, 7-Dihydroxy-1, 2, 3, 4-Tetrahydroisoquinoline
   1,2-dehydrosalsolinol [cytosol] -> 1,2-dehydrosalsolinol [extracellular]
   Evidence: PMID 8420138 Closed in the default model.

3424. Ganglioside Ga1 (Asialo Gm1) Endocytosis
   GA1 [extracellular] -> GA1 [lysosome]

3425. Lactosylceramide Endocytosis
   Galactosyl Glucosyl Ceramide [extracellular] -> Galactosyl Glucosyl Ceramide [Golgi apparatus] Closed in the default model.

3426. Lactosylceramide Endocytosis
   Galactosyl Glucosyl Ceramide [extracellular] -> Galactosyl Glucosyl Ceramide [lysosome] Closed in the default model.

3427. Ganglioside Gd3 Endocytosis
   GD3 [extracellular] -> GD3 [Golgi apparatus]

3428. Ganglioside Gd3 Endocytosis
   GD3 [extracellular] -> GD3 [lysosome] Closed in the default model.

3429. Transport of Gd3, Lysosomal
   GD3 [lysosome] -> GD3 [cytosol]

3430. Ganglioside Gm1 Endocytosis
   Ganglioside Gm1 [extracellular] -> Ganglioside Gm1 [lysosome] Closed in the default model.

3431. Ganglioside Gm2 Endocytosis
   GM2 [extracellular] -> GM2 [Golgi apparatus]

3432. Ganglioside Gm2 Endocytosis
   GM2 [extracellular] -> GM2 [lysosome]

3433. Omega Hydroxy Testosterone Transport
   19-hydroxytestosterone [cytosol] -> 19-hydroxytestosterone [endoplasmic reticulum] Closed in the default model.

3434. UDPgalactose Transport (Nuclear)
   UDP-galactose [cytosol] -> UDP-galactose [nucleus] Closed in the default model.

3435. UDPgalactose Transport, Endoplasmatic Reticulum
   UDP-galactose [cytosol] -> UDP-galactose [endoplasmic reticulum] Closed in the default model.

3436. Fatty Acid Intracellular Transport, Mitochondrial
   (9Z,12Z,15Z,18Z)-tetracosatetraenoyl-CoA [cytosol] <-> (9Z,12Z,15Z,18Z)-tetracosatetraenoyl-CoA [mitochondria]

3437. Fatty Acid Intracellular Transport, Mitochondrial
   (6Z,9Z,12Z,15Z,18Z)-tetracosapentaenoyl-CoA [cytosol] <-> (6Z,9Z,12Z,15Z,18Z)-tetracosapentaenoyl-CoA [mitochondria]

3438. Fatty Acid Intracellular Transport, Mitochondrial
   (9Z,12Z,15Z,18Z,21Z)-tetracosapentaenoyl-CoA [cytosol] <-> (9Z,12Z,15Z,18Z,21Z)-tetracosapentaenoyl-CoA [mitochondria]

3439. Transport of 3, 4-Dihydroxyphenylethanol via Passive Diffusion
   3,4-Dihydroxyphenylethanol [extracellular] <-> 3,4-Dihydroxyphenylethanol [cytosol]

3440. Galactocerebroside Intracellular Transport
   D-galactosyl-N-acylsphingosine [cytosol] <-> D-galactosyl-N-acylsphingosine [endoplasmic reticulum]

3441. Galactocerebroside Intracellular Transport
   D-galactosyl-N-acylsphingosine [cytosol] -> D-galactosyl-N-acylsphingosine [nucleus] Closed in the default model.

3442. Ceramide Transport Protei
   ceramide pool [cytosol] -> ceramide pool [nucleus] Closed in the default model.

3443. Transport of Gd1A
   GD1a [Golgi apparatus] -> GD1a [cytosol] Closed in the default model.

3444. ADP/ATP Transporter, Golgi
   ADP [Golgi apparatus] + ATP [cytosol] -> ADP [cytosol] + ATP [Golgi apparatus]

3445. Transport of Gd1B
   GD1b [cytosol] <-> GD1b [lysosome]

3446. Adenosine 3', 5'-Bisphosphate Lysosome Transport
   PAP [lysosome] -> PAP [cytosol] Closed in the default model.

3447. Glucuronidated bile acid excretion (CA-24G)
   ATP [cytosol] + H2O [cytosol] + Cholic acid-24glucuronide, CA-24G [cytosol] -> ADP [cytosol] + H+ [cytosol] + Pi [cytosol] + Cholic acid-24glucuronide, CA-24G [extracellular]
   Genes: ABCC2 or ABCC3 or ABCG2
   Evidence: PMID 10529008, 25210150 Closed in the default model.

3448. Glucuronidated Compound Transport (CA-24G)
   Cholic acid-24glucuronide, CA-24G [cytosol] -> Cholic acid-24glucuronide, CA-24G [endoplasmic reticulum] Closed in the default model.

3449. Glucuronidated bile acid excretion (CDCA-24G)
   ATP [cytosol] + H2O [cytosol] + Chenodeoxycholic acid-24glucuronide, CDCA-24G [cytosol] -> ADP [cytosol] + H+ [cytosol] + Pi [cytosol] + Chenodeoxycholic acid-24glucuronide, CDCA-24G [extracellular]
   Genes: ABCC2 or ABCB11 or ABCC3 or ABCG2
   Evidence: PMID 10529008, 25210150

3450. Glucuronidated Compound Transport (CDCA-24G)
   Chenodeoxycholic acid-24glucuronide, CDCA-24G [cytosol] <-> Chenodeoxycholic acid-24glucuronide, CDCA-24G [endoplasmic reticulum]

3451. Glucuronidated bile acid excretion (CDCA-3G)
   ATP [cytosol] + H2O [cytosol] + Chenodeoxycholic acid-3glucuronide, CDCA-3G [cytosol] -> ADP [cytosol] + H+ [cytosol] + Pi [cytosol] + Chenodeoxycholic acid-3glucuronide, CDCA-3G [extracellular]
   Genes: ABCC2 or ABCB11 or ABCC3 or ABCG2
   Evidence: PMID 10529008, 25210150 Closed in the default model.

3452. Glucuronidated Compound Transport (CDCA-3G)
   Chenodeoxycholic acid-3glucuronide, CDCA-3G [cytosol] -> Chenodeoxycholic acid-3glucuronide, CDCA-3G [endoplasmic reticulum] Closed in the default model.

3453. Glucuronidated bile acid excretion (DCA-24g)
   ATP [cytosol] + H2O [cytosol] + Deoxycholic acid-24glucuronide, CDA-24G [cytosol] -> ADP [cytosol] + H+ [cytosol] + Pi [cytosol] + Deoxycholic acid-24glucuronide, CDA-24G [extracellular]
   Genes: ABCC2 or ABCB11 or ABCC3 or ABCG2
   Evidence: PMID 10529008, 25210150 Closed in the default model.

3454. Glucuronidated Compound Transport (DCA-24g)
   Deoxycholic acid-24glucuronide, CDA-24G [cytosol] -> Deoxycholic acid-24glucuronide, CDA-24G [endoplasmic reticulum] Closed in the default model.

3455. Glucuronidated bile acid excretion (DCA-3G)
   ATP [cytosol] + H2O [cytosol] + Deoxycholic acid-3glucuronide, CDA-3G [cytosol] -> ADP [cytosol] + H+ [cytosol] + Pi [cytosol] + Deoxycholic acid-3glucuronide, CDA-3G [extracellular]
   Genes: ABCC2 or ABCB11 or ABCC3 or ABCG2
   Evidence: PMID 10529008, 25210150 Closed in the default model.

3456. Glucuronidated Compound Transport (DCA-3G)
   Deoxycholic acid-3glucuronide, CDA-3G [cytosol] -> Deoxycholic acid-3glucuronide, CDA-3G [endoplasmic reticulum] Closed in the default model.

3457. Glucuronidated bile acid excretion (HCA-24G)
   ATP [cytosol] + H2O [cytosol] + Hyocholic acid-24glucuronide, HCA-24G [cytosol] -> ADP [cytosol] + H+ [cytosol] + Pi [cytosol] + Hyocholic acid-24glucuronide, HCA-24G [extracellular]
   Genes: ABCC2 or ABCB11 or ABCC3 or ABCG2
   Evidence: PMID 10529008, 25210150 Closed in the default model.

3458. Glucuronidated Compound Transport (HCA-24G)
   Hyocholic acid-24glucuronide, HCA-24G [cytosol] -> Hyocholic acid-24glucuronide, HCA-24G [endoplasmic reticulum] Closed in the default model.

3459. Glucuronidated bile acid excretion (HCA-6G)
   ATP [cytosol] + H2O [cytosol] + Hyocholic acid-6glucuronide, HCA-6G [cytosol] -> ADP [cytosol] + H+ [cytosol] + Pi [cytosol] + Hyocholic acid-6glucuronide, HCA-6G [extracellular]
   Genes: ABCC2 or ABCB11 or ABCC3 or ABCG2
   Evidence: PMID 10529008, 25210150 Closed in the default model.

3460. Glucuronidated Compound Transport (HCA-6G)
   Hyocholic acid-6glucuronide, HCA-6G [cytosol] -> Hyocholic acid-6glucuronide, HCA-6G [endoplasmic reticulum] Closed in the default model.

3461. Glucuronidated bile acid excretion (HDCA-24G)
   ATP [cytosol] + H2O [cytosol] + Hyodeoxycholic acid-24glucuronide, HDCA-24G [cytosol] -> ADP [cytosol] + H+ [cytosol] + Pi [cytosol] + Hyodeoxycholic acid-24glucuronide, HDCA-24G [extracellular]
   Genes: ABCC2 or ABCB11 or ABCC3 or ABCG2
   Evidence: PMID 10529008, 25210150

3462. Glucuronidated Compound Transport (HDCA-24G)
   Hyodeoxycholic acid-24glucuronide, HDCA-24G [cytosol] <-> Hyodeoxycholic acid-24glucuronide, HDCA-24G [endoplasmic reticulum]

3463. Glucuronidated bile acid excretion (HDCA-6G)
   ATP [cytosol] + H2O [cytosol] + Hyodeoxycholic acid-6glucuronide, HDCA-6G [cytosol] -> ADP [cytosol] + H+ [cytosol] + Pi [cytosol] + Hyodeoxycholic acid-6glucuronide, HDCA-6G [extracellular]
   Genes: ABCC2 or ABCB11 or ABCC3 or ABCG2
   Evidence: PMID 10529008, 25210150 Closed in the default model.

3464. Glucuronidated Compound Transport (HDCA-6G)
   Hyodeoxycholic acid-6glucuronide, HDCA-6G [cytosol] -> Hyodeoxycholic acid-6glucuronide, HDCA-6G [endoplasmic reticulum] Closed in the default model.

3465. Glucuronidated bile acid excretion (LCA-24G)
   ATP [cytosol] + H2O [cytosol] + Lithocholic acid-24glucuronide, CDCA-24G [cytosol] -> ADP [cytosol] + H+ [cytosol] + Pi [cytosol] + Lithocholic acid-24glucuronide, CDCA-24G [extracellular]
   Genes: ABCC2 or ABCB11 or ABCC3 or ABCG2
   Evidence: PMID 10529008, 25210150 Closed in the default model.

3466. Glucuronidated Compound Transport (LCA-24G)
   Lithocholic acid-24glucuronide, CDCA-24G [cytosol] -> Lithocholic acid-24glucuronide, CDCA-24G [endoplasmic reticulum] Closed in the default model.

3467. Glucuronidated bile acid excretion (LCA-3G)
   ATP [cytosol] + H2O [cytosol] + Lithocholic acid-3glucuronide, CDCA-3G [cytosol] -> ADP [cytosol] + H+ [cytosol] + Pi [cytosol] + Lithocholic acid-3glucuronide, CDCA-3G [extracellular]
   Genes: ABCC2 or ABCB11 or ABCC3 or ABCG2
   Evidence: PMID 10529008, 25210150 Closed in the default model.

3468. Glucuronidated Compound Transport (LCA-3G)
   Lithocholic acid-3glucuronide, CDCA-3G [cytosol] -> Lithocholic acid-3glucuronide, CDCA-3G [endoplasmic reticulum] Closed in the default model.

3469. Bile salt transport (hyodeoxycholic acid)
   hyodeoxycholate [cytosol] <-> hyodeoxycholate [endoplasmic reticulum]
   Evidence: PMID 15975683

3470. 1A25HVITD2tm
   1-alpha,25-dihydroxyvitamin D2 [mitochondria] -> 1-alpha,25-dihydroxyvitamin D2 [cytosol] Closed in the default model.

3471. 1A25HVITD2t
   1-alpha,25-dihydroxyvitamin D2 [cytosol] -> 1-alpha,25-dihydroxyvitamin D2 [extracellular] Closed in the default model.

3472. Htmi
   H+ [inner mitochondria] -> H+ [mitochondria]
   Genes: SLC25A14 or UCP1 or SLC25A27 or UCP3 or UCP2 Closed in the default model.

3473. MAR10023
   biomass [cytosol] -> biomass [extracellular]

3474. acyl-CoA pool transport (Cytosol to Peroxisome)
   acyl-CoA pool [cytosol] <-> acyl-CoA pool [peroxisome]

3475. TAG-chylomicron pool transport (Cytosol to Extracellular)
   TAG-chylomicron pool [cytosol] -> TAG-chylomicron pool [extracellular] Closed in the default model.

3476. TAG-chylomicron pool transport (Cytosol to Lysosome)
   TAG-chylomicron pool [cytosol] -> TAG-chylomicron pool [lysosome] Closed in the default model.

3477. 1,2-diacylglycerol-LD-PC pool transport(Cytosol to Golgi apparatus)
   1,2-diacylglycerol-LD-PC pool [cytosol] <-> 1,2-diacylglycerol-LD-PC pool [Golgi apparatus]

3478. 1,2-diacylglycerol-LD-PC pool transport(Cytosol to Nucleus)
   1,2-diacylglycerol-LD-PC pool [cytosol] <-> 1,2-diacylglycerol-LD-PC pool [nucleus]

3479. 1,2-diacylglycerol-LD-PC pool transport(Cytosol to Extracellular)
   1,2-diacylglycerol-LD-PC pool [cytosol] -> 1,2-diacylglycerol-LD-PC pool [extracellular] Closed in the default model.

3480. 1,2-diacylglycerol-LD-PI pool transport(Cytosol to Extracellular)
   1,2-diacylglycerol-LD-PI pool [cytosol] -> 1,2-diacylglycerol-LD-PI pool [nucleus] Closed in the default model.

3481. CDP-diacylglycerol-CL pool transport(Cytosol to Mitochondria)
   CDP-diacylglycerol-CL pool [cytosol] <-> CDP-diacylglycerol-CL pool [mitochondria]

3482. fatty acid-chylomicron pool transport(Cytosol to Extracellular)
   fatty acid-chylomicron pool [cytosol] -> fatty acid-chylomicron pool [extracellular] Closed in the default model.

3483. fatty acid-VLDL pool transport(Cytosol to Extracellular)
   fatty acid-VLDL pool [cytosol] -> fatty acid-VLDL pool [extracellular] Closed in the default model.

3484. phosphatidate-LD-PI pool transport(Cytosol to Mitochondria)
   phosphatidate-LD-PI pool [cytosol] <-> phosphatidate-LD-PI pool [mitochondria]

3485. phosphatidate-LD-PI pool transport(Cytosol to Endoplasmic reticulum)
   phosphatidate-LD-PI pool [cytosol] -> phosphatidate-LD-PI pool [endoplasmic reticulum] Closed in the default model.

3486. protein transport (Cytosol to Endoplasmic reticulum)
   [protein] [cytosol] <-> [protein] [endoplasmic reticulum]

3487. N-formyl-L-glutamate transport (Cytosol to Extracellular)
   N-formyl-L-glutamate [cytosol] -> N-formyl-L-glutamate [extracellular] Closed in the default model.

3488. MAR10100
   ATP [cytosol] + H2O [cytosol] + taurodehydrocholic acid [cytosol] -> ADP [cytosol] + H+ [cytosol] + Pi [cytosol] + taurodehydrocholic acid [extracellular]
   Genes: ABCB11 or ABCC3
   Evidence: PMID 17404808, 19498215 Closed in the default model.

3489. MAR10101
   ATP [cytosol] + H2O [cytosol] + taurohyocholic acid [cytosol] -> ADP [cytosol] + H+ [cytosol] + Pi [cytosol] + taurohyocholic acid [extracellular]
   Genes: ABCB11 or ABCC3
   Evidence: PMID 17404808, 19498215 Closed in the default model.

3490. MAR10102
   ATP [cytosol] + H2O [cytosol] + glycohyocholic acid [cytosol] -> ADP [cytosol] + H+ [cytosol] + Pi [cytosol] + glycohyocholic acid [extracellular]
   Genes: ABCB11 or ABCC3
   Evidence: PMID 17404808, 19498215 Closed in the default model.

3491. MAR10109
   ATP [cytosol] + H2O [cytosol] + glycodehydrocholic acid [cytosol] -> ADP [cytosol] + H+ [cytosol] + Pi [cytosol] + glycodehydrocholic acid [extracellular]
   Genes: ABCB11 or ABCC3
   Evidence: PMID 17404808, 19498215 Closed in the default model.

3492. MAR10117
   ATP [cytosol] + H2O [cytosol] + tauro-omega-muricholic acid [cytosol] -> ADP [cytosol] + H+ [cytosol] + Pi [cytosol] + tauro-omega-muricholic acid [extracellular]
   Genes: ABCB11 or ABCC3
   Evidence: PMID 17404808, 19498215 Closed in the default model.

3493. MAR10126
   ATP [cytosol] + H2O [cytosol] + glycohyodeoxycholic acid [cytosol] -> ADP [cytosol] + H+ [cytosol] + Pi [cytosol] + glycohyodeoxycholic acid [extracellular]
   Genes: ABCB11 or ABCC3
   Evidence: PMID 17404808, 19498215 Closed in the default model.

3494. MAR00025
   activation-ppara [nucleus] -> activation-ppara [cytosol]
   Genes: ME1 or TRIB3 or SULT2A1 or HMGCS1 or G0S2 or SLC27A1 or GLIPR1 or RGL1 or TNFRSF21 or TIAM2 or PLIN2 or NPAS2 or TXNRD1
   Evidence: PMID 12505311, 14999402, 19710929, 17604218, 16476485, 18288277, 16503871, 10529898, 11330046 Closed in the default model.

3495. MAR00030
   activation-ppara [cytosol] -> activation-ppara [nucleus]
   Genes: PDK4 or ABCB4 or FAS or SREBF1 or SCD or PLTP or SULT2A1 or CBX1 or CPT1A or APOA5 or EHHADH or ACADM or APOA1 or SLC27A1 or HMGCS2 or FADS2 or CD36 or MTTP or PLIN2 or FADS1 or ACSL1 or UGT2B4 or CPT2 or APOA2 or ACOX1 or FABP1 or ABCA1 or PLIN1 or PEX11A or SLC27A4 or GPD1 or ANGPTL4 or FASN or LPL or CIDEA or PNPLA2 or DGAT1 or PDIA2 or CYP4A11 or ACACA
   Evidence: PMID 12505311, 14999402, 19710929, 17604218, 16476485, 18288277, 16503871, 10529898, 11330046 Closed in the default model.

3496. MAR01592
   7alpha,12alpha-dihydroxycholest-4-en-3-one [endoplasmic reticulum] + ATP [endoplasmic reticulum] + H2O [endoplasmic reticulum] -> 7alpha,12alpha-dihydroxycholest-4-en-3-one [cytosol] + ADP [endoplasmic reticulum] + H+ [endoplasmic reticulum] + Pi [endoplasmic reticulum]
   Evidence: PMID 12543708 Closed in the default model.

3497. MAR01593
   7alpha,12alpha-dihydroxycholest-4-en-3-one [cytosol] -> 7alpha,12alpha-dihydroxycholest-4-en-3-one [endoplasmic reticulum]
   Evidence: PMID 12543708 Closed in the default model.

3498. Transport of 7Alpha, 12Alpha-Dihydroxycholest-4-En-3-One, Active Transport
   7alpha,12alpha-dihydroxycholest-4-en-3-one [cytosol] + ATP [cytosol] + H2O [cytosol] -> ADP [cytosol] + H+ [cytosol] + Pi [cytosol] + 7alpha,12alpha-dihydroxycholest-4-en-3-one [extracellular]
   Genes: ABCB11 or ABCC3 or ABCC11
   Evidence: PMID 19498215 Closed in the default model.

3499. MAR09581
   guanidine [cytosol] -> guanidine [extracellular]
   Genes: SLC22A3 or SLC22A1 Closed in the default model.

3500. MAR09582
   guanidine [extracellular] + H+ [extracellular] -> guanidine [cytosol] + H+ [cytosol]
   Genes: SLC47A1 or SLC47A2 Closed in the default model.

3501. MAR09583
   metformin [cytosol] -> metformin [extracellular]
   Genes: SLC22A2 or SLC22A1 Closed in the default model.

3502. MAR09584
   H+ [extracellular] + metformin [extracellular] -> H+ [cytosol] + metformin [cytosol]
   Genes: SLC47A1 or SLC47A2 Closed in the default model.

3503. MAR00018
   cholesterol [cytosol] -> cholesterol [extracellular]
   Genes: NPC1L1 Closed in the default model.

3504. MAR00019
   cholesterol-ester pool [extracellular] -> cholesterol-ester pool [lysosome]
   Genes: SCARB1

3505. MAR03597
   cholesterol-ester pool [lysosome] -> cholesterol-ester pool [endoplasmic reticulum] Closed in the default model.

3506. MAR00020
   cholesterol-ester pool [cytosol] <-> cholesterol-ester pool [endoplasmic reticulum]

3507. MAR00444
   glycerol [cytosol] -> glycerol [extracellular]
   Genes: AQP7 or AQP3 or AQP7B
   Evidence: PMID 9124577 Closed in the default model.

3508. Water And Glycerol Transport by Aqp
   glycerol [extracellular] + H2O [extracellular] <-> glycerol [cytosol] + H2O [cytosol]
   Genes: AQP9 or AQP10 or AQP7 or AQP3

3509. MAR00446
   glycerol [cytosol] -> glycerol [mitochondria]
   Evidence: PMID 9124577 Closed in the default model.

3510. MAR00469
   ATP [cytosol] + H2O [cytosol] + PE-LD pool [cytosol] -> ADP [cytosol] + H+ [cytosol] + PE-LD pool [extracellular] + Pi [cytosol]
   Evidence: PMID 12663868, 16622704, 17404808 Closed in the default model.

3511. Phosphatidylethanolamine Flippase, EC 3.6.3.1
   ATP [cytosol] + H2O [cytosol] + PE-LD pool [extracellular] -> ADP [cytosol] + H+ [cytosol] + PE-LD pool [cytosol] + Pi [cytosol]
   Genes: ABCB4 or ATP8A1 or ATP10A
   Evidence: PMID 10198212, 10856717, 11353404 Closed in the default model.

3512. MAR08528
   PE-LD pool [cytosol] -> PE-LD pool [mitochondria] Closed in the default model.

3513. MAR00464
   PE-LD pool [cytosol] -> PE-LD pool [endoplasmic reticulum] Closed in the default model.

3514. Phosphatidylethanolamine Flippase, EC 3.6.3.1
   ATP [cytosol] + H2O [cytosol] + PE-LD pool [cytosol] -> ADP [cytosol] + H+ [cytosol] + PE-LD pool [mitochondria] + Pi [cytosol]
   Genes: ATP8A1 or ATP10A
   Evidence: PMID 10198212, 10856717, 11353404 Closed in the default model.

3515. Phosphatidylethanolamine Transport, EC 2.3.1.12
   PE-LD pool [extracellular] -> PE-LD pool [cytosol]
   Evidence: PMID 11591435, 12814641, 15599942, 1679347, 7487879, 8188243 Closed in the default model.

3516. MAR01910
   ATP [endoplasmic reticulum] + cholesterol [endoplasmic reticulum] + H2O [endoplasmic reticulum] -> ADP [endoplasmic reticulum] + cholesterol [cytosol] + H+ [endoplasmic reticulum] + Pi [endoplasmic reticulum]
   Evidence: PMID 15209530 Closed in the default model.

3517. MAR01911
   ATP [cytosol] + cholesterol [cytosol] + H2O [cytosol] -> ADP [cytosol] + cholesterol [extracellular] + H+ [cytosol] + Pi [cytosol]
   Genes: (ABCG5 and ABCG8) or ABCA1 or ABCG1
   Evidence: PMID 12663868, 16622704, 17404808 Closed in the default model.

3518. MAR01919, EC 2.8.2.2
   cholesterol + PAPS -> cholesterol-sulfate + H+ + PAP  (cytosol)
   Genes: SULT2B1 or SULT1A3

3519. MAR07949
   cholesterol-sulfate [cytosol] -> cholesterol-sulfate [endoplasmic reticulum] Closed in the default model.

3520. Transport of Cholesterol Sulfate, Extracellular Space, within Lipoproteins
   cholesterol-sulfate [cytosol] -> cholesterol-sulfate [extracellular]
   Evidence: PMID 10998465

3521. MAR01915
   cholesterol [cytosol] -> cholesterol [mitochondria] Closed in the default model.

3522. MAR05046
   cholesterol [lysosome] <-> cholesterol [mitochondria]
   Genes: STARD3

3523. MAR01917
   cholesterol [cytosol] <-> cholesterol [lysosome]
   Genes: HDLBP or NPC1

3524. MAR05045
   cholesterol [lysosome] <-> cholesterol [endoplasmic reticulum]

3525. Cholesterol Intracellular Transport
   cholesterol [endoplasmic reticulum] -> cholesterol [mitochondria]
   Evidence: PMID 12370263, 12770731 Closed in the default model.

3526. ATP-Binding Cassette (ABC) Tcdb:3.A.1.204.5
   ATP [endoplasmic reticulum] + cholesterol [endoplasmic reticulum] + H2O [endoplasmic reticulum] -> ADP [endoplasmic reticulum] + cholesterol [extracellular] + H+ [endoplasmic reticulum] + Pi [endoplasmic reticulum]
   Genes: ABCG5 and ABCG8
   Evidence: PMID 15209530 Closed in the default model.

3527. MAR01916
   cholesterol [cytosol] <-> cholesterol [Golgi apparatus]
   Genes: HDLBP or NPC1

3528. MAR08661
   ATP [cytosol] + cholesterol [Golgi apparatus] + H2O [cytosol] -> ADP [cytosol] + cholesterol [cytosol] + H+ [cytosol] + Pi [cytosol]
   Genes: ABCA1

3529. MAR01530
   cholesterol [cytosol] -> cholesterol [endoplasmic reticulum] Closed in the default model.

3530. MAR04321
   fructose [cytosol] <-> fructose [extracellular]
   Genes: SLC2A9 or SLC2A11 or SLC2A8 or SLC2A5 or SLC2A2 or SLC2A7
   Evidence: PMID 12750891

3531. MAR08872
   fructose [extracellular] + Na+ [extracellular] -> fructose [cytosol] + Na+ [cytosol]
   Genes: SLC5A9 Closed in the default model.

3532. MAR04844, EC 2.3.1.85
   adenosine [cytosol] + inosine [extracellular] <-> adenosine [extracellular] + inosine [cytosol]
   Genes: FASN
   Evidence: PMID 1550832, 8438778

3533. MAR04845
   adenosine [extracellular] + Na+ [extracellular] -> adenosine [cytosol] + Na+ [cytosol]
   Genes: SLC28A2 or SLC28A1 or SLC28A3
   Evidence: PMID 12856181, 10772724 Closed in the default model.

3534. MAR05032
   adenosine [cytosol] <-> adenosine [extracellular]
   Genes: SLC29A1 or SLC29A4 or SLC29A2
   Evidence: PMID 12838422, 12006583, 14747464, 16595656, 17187757, 17279066, 7479738

3535. MAR06355
   adenosine [extracellular] + 2 Na+ [extracellular] -> adenosine [cytosol] + 2 Na+ [cytosol]
   Genes: SLC28A3
   Evidence: PMID 12856181 Closed in the default model.

3536. MAR05031
   adenosine [cytosol] <-> adenosine [mitochondria]
   Genes: SLC29A1
   Evidence: PMID 12838422, 12006583, 14747464, 16595656, 17187757, 17279066, 7479738

3537. MAR07714
   adenosine [cytosol] -> adenosine [lysosome]
   Genes: SLC29A3 Closed in the default model.

3538. Adenosine Transport Cnt3
   adenosine [extracellular] + H+ [extracellular] -> adenosine [cytosol] + H+ [cytosol]
   Genes: SLC29A4 or SLC28A3 Closed in the default model.

3539. MAR05042
   inosine [cytosol] -> inosine [extracellular]
   Genes: SLC29A1 or SLC29A2
   Evidence: PMID 12838422, 12006583, 14747464, 16595656, 17187757, 17279066, 7479738 Closed in the default model.

3540. MAR06353
   inosine [extracellular] + Na+ [extracellular] -> inosine [cytosol] + Na+ [cytosol]
   Genes: SLC28A2 or SLC28A3
   Evidence: PMID 12856181, 10772724 Closed in the default model.

3541. MAR06357
   inosine [extracellular] + 2 Na+ [extracellular] -> inosine [cytosol] + 2 Na+ [cytosol]
   Genes: SLC28A3
   Evidence: PMID 12856181 Closed in the default model.

3542. Inosine Transport in via Proton Symport, Reversible
   H+ [extracellular] + inosine [extracellular] -> H+ [cytosol] + inosine [cytosol]
   Genes: SLC28A3 Closed in the default model.

3543. MAR04861
   inositol [cytosol] <-> inositol [extracellular]
   Genes: SLC2A13
   Evidence: PMID 10785372, 1313850, 1992775, 3085711, 7822436, 8240303

3544. MAR08911
   inositol [extracellular] + Na+ [extracellular] -> inositol [cytosol] + Na+ [cytosol]
   Genes: SLC5A3

3545. MAR04860
   inositol [cytosol] -> inositol [endoplasmic reticulum]
   Evidence: PMID 10785372, 1313850, 1992775, 3085711, 7822436, 8240303 Closed in the default model.

3546. MAR08912
   inositol [extracellular] + 2 Na+ [extracellular] -> inositol [cytosol] + 2 Na+ [cytosol]
   Genes: SLC5A11 or SLC5A3 Closed in the default model.

3547. MAR09611
   H+ [extracellular] + inositol [extracellular] -> H+ [cytosol] + inositol [cytosol]
   Genes: SLC2A13

3548. MAR04958
   ribose [cytosol] <-> ribose [extracellular]
   Evidence: PMID 15234337

3549. Ribose Transport in via Proton Symporter
   H+ [extracellular] + ribose [extracellular] -> H+ [cytosol] + ribose [cytosol]
   Evidence: PMID 15234337 Closed in the default model.

3550. MAR04983
   Na+ [extracellular] + thymidine [extracellular] -> Na+ [cytosol] + thymidine [cytosol]
   Genes: SLC28A1
   Evidence: PMID 12856181, 10772724 Closed in the default model.

3551. MAR05034
   thymidine [cytosol] <-> thymidine [extracellular]
   Genes: SLC29A1 or SLC29A2
   Evidence: PMID 12838422, 12006583, 14747464, 16595656, 17187757, 17279066, 7479738

3552. MAR06356
   2 Na+ [extracellular] + thymidine [extracellular] -> 2 Na+ [cytosol] + thymidine [cytosol]
   Genes: SLC28A3
   Evidence: PMID 12856181 Closed in the default model.

3553. MAR05033
   thymidine [cytosol] <-> thymidine [mitochondria]
   Genes: SLC29A1
   Evidence: PMID 12838422, 12006583, 14747464, 16595656, 17187757, 17279066, 7479738

3554. MAR07726
   thymidine [cytosol] -> thymidine [lysosome]
   Genes: SLC29A3 Closed in the default model.

3555. Thymidine Transport in via Proton Symport Reversible
   H+ [extracellular] + thymidine [extracellular] -> H+ [cytosol] + thymidine [cytosol]
   Genes: SLC28A3 Closed in the default model.

3556. MAR04989
   nicotinate [cytosol] -> nicotinate [extracellular]
   Evidence: PMID 17928533 Closed in the default model.

3557. Transport of Nicotinate
   H+ [extracellular] + nicotinate [extracellular] -> H+ [cytosol] + nicotinate [cytosol]
   Genes: SLC22A13
   Evidence: PMID 18411268, 15728713 Closed in the default model.

3558. Nicotinate Transport by Smct1
   Na+ [extracellular] + nicotinate [extracellular] <-> Na+ [cytosol] + nicotinate [cytosol]
   Genes: SLC5A8

3559. MAR04992
   creatine [cytosol] <-> creatine [extracellular]
   Genes: SLC6A8
   Evidence: PMID 11165387, 12110547, 12145274, 15918910, 3896131, 9386672

3560. MAR08429
   creatine [extracellular] + 2 Na+ [extracellular] -> creatine [cytosol] + 2 Na+ [cytosol]
   Genes: SLC6A8 Closed in the default model.

3561. MAR08428
   creatine [cytosol] -> creatine [mitochondria] Closed in the default model.

3562. MAR05003
   cytidine [cytosol] <-> cytidine [extracellular]
   Genes: SLC29A1 or SLC29A2
   Evidence: PMID 12838422, 12006583, 14747464, 16595656, 17187757, 17279066, 7479738

3563. MAR05038
   cytidine [extracellular] + Na+ [extracellular] -> cytidine [cytosol] + Na+ [cytosol]
   Genes: SLC28A1
   Evidence: PMID 12856181, 10772724 Closed in the default model.

3564. MAR07723
   cytidine [cytosol] <-> cytidine [mitochondria]
   Genes: SLC29A1

3565. MAR08447
   cytidine [cytosol] -> cytidine [nucleus] Closed in the default model.

3566. MAR07722
   cytidine [cytosol] -> cytidine [lysosome]
   Genes: SLC29A3 Closed in the default model.

3567. MAR06361
   cytidine [extracellular] + 2 Na+ [extracellular] -> cytidine [cytosol] + 2 Na+ [cytosol]
   Genes: SLC28A3
   Evidence: PMID 12856181 Closed in the default model.

3568. Cytidine Transport in via Proton Symport, Reversible
   cytidine [extracellular] + H+ [extracellular] -> cytidine [cytosol] + H+ [cytosol]
   Genes: SLC28A3 Closed in the default model.

3569. MAR05008
   deoxyuridine [cytosol] <-> deoxyuridine [extracellular]
   Genes: SLC29A1 or SLC29A2
   Evidence: PMID 12838422, 12006583, 14747464, 16595656, 17187757, 17279066, 7479738

3570. MAR06352
   deoxyuridine [extracellular] + Na+ [extracellular] -> deoxyuridine [cytosol] + Na+ [cytosol]
   Genes: SLC28A2 or SLC28A1 or SLC28A3
   Evidence: PMID 12856181, 10772724 Closed in the default model.

3571. MAR08868
   deoxyuridine [cytosol] -> deoxyuridine [nucleus] Closed in the default model.

3572. MAR06362
   deoxyuridine [extracellular] + 2 Na+ [extracellular] -> deoxyuridine [cytosol] + 2 Na+ [cytosol]
   Genes: SLC28A3
   Evidence: PMID 12856181 Closed in the default model.

3573. MAR05013
   spermine [cytosol] <-> spermine [extracellular]
   Genes: SLC22A1
   Evidence: PMID 1526979

3574. Spermine Transport via Proton Antiport
   H+ [cytosol] + spermine [extracellular] -> H+ [extracellular] + spermine [cytosol]
   Evidence: PMID 21749716 Closed in the default model.

3575. MAR05021
   ascorbate [extracellular] + Na+ [extracellular] -> ascorbate [cytosol] + Na+ [cytosol]
   Genes: SLC23A2 or SLC23A1
   Evidence: PMID 14977409 Closed in the default model.

3576. MAR08618
   ascorbate [cytosol] <-> ascorbate [extracellular]

3577. MAR06275
   ascorbate [extracellular] + 2 Na+ [extracellular] -> ascorbate [cytosol] + 2 Na+ [cytosol]
   Genes: SLC23A2 or SLC23A1
   Evidence: PMID 12845532 Closed in the default model.

3578. Transport of L-Ascorbate by Svct1 Or Svct2 Transporter
   ascorbate [extracellular] + ATP [cytosol] + H2O [cytosol] + 2 Na+ [extracellular] -> ADP [cytosol] + ascorbate [cytosol] + H+ [cytosol] + 2 Na+ [cytosol] + Pi [cytosol]
   Genes: SLC23A2 or SLC23A1
   Evidence: PMID 18094143, 11396616, 17222174 Closed in the default model.

3579. MAR05035
   uridine [cytosol] <-> uridine [extracellular]
   Genes: SLC29A1 or SLC29A2
   Evidence: PMID 12838422, 12006583, 14747464, 16595656, 17187757, 17279066, 7479738

3580. MAR06351
   Na+ [extracellular] + uridine [extracellular] -> Na+ [cytosol] + uridine [cytosol]
   Genes: SLC28A2 or SLC28A1
   Evidence: PMID 12856181, 10772724 Closed in the default model.

3581. MAR07719
   uridine [cytosol] -> uridine [mitochondria]
   Genes: SLC29A1 Closed in the default model.

3582. MAR08862
   uridine [cytosol] -> uridine [nucleus] Closed in the default model.

3583. MAR07718
   uridine [cytosol] -> uridine [lysosome]
   Genes: SLC29A3 Closed in the default model.

3584. MAR06358
   2 Na+ [extracellular] + uridine [extracellular] -> 2 Na+ [cytosol] + uridine [cytosol]
   Genes: SLC28A3
   Evidence: PMID 12856181 Closed in the default model.

3585. Uridine Transport in via Proton Symport Reversible
   H+ [extracellular] + uridine [extracellular] -> H+ [cytosol] + uridine [cytosol]
   Genes: SLC28A3 Closed in the default model.

3586. MAR05039
   deoxyadenosine [extracellular] + Na+ [extracellular] -> deoxyadenosine [cytosol] + Na+ [cytosol]
   Genes: SLC28A1
   Evidence: PMID 12856181, 10772724 Closed in the default model.

3587. MAR06367
   deoxyadenosine [cytosol] -> deoxyadenosine [extracellular]
   Genes: SLC29A1 or SLC29A2
   Evidence: PMID 12838422, 12006583, 14747464, 16595656, 17187757, 17279066, 7479738 Closed in the default model.

3588. MAR06363
   deoxyadenosine [extracellular] + 2 Na+ [extracellular] -> deoxyadenosine [cytosol] + 2 Na+ [cytosol]
   Genes: SLC28A3
   Evidence: PMID 12856181 Closed in the default model.

3589. MAR05040
   deoxycytidine [extracellular] + Na+ [extracellular] -> deoxycytidine [cytosol] + Na+ [cytosol]
   Genes: SLC28A1
   Evidence: PMID 12856181, 10772724 Closed in the default model.